Exopolysaccharide biosynthesis - Escherichia coli LF82
KEGG pathway elf00543
Organism: Escherichia coli LF82 (Prokaryotes > Bacteria > Enterobacteria > Escherichia)
Derived from the reference map by orthology, which does not show that the pathway is active here.
Class: Metabolism > Glycan biosynthesis and metabolism

[Genes]
* wcaJ (LF82_2427): colanic biosynthesis UDP-glucose lipid carrier [K03606; EC 2.7.8.31]
* wcaI (LF82_2426): colanic acid biosynthesis glycosyl transferase [K03208]
* wcaF (LF82_2425): colanic acid biosynthesis acetyltransferase [K03818; EC 2.3.1.-]
* wcae (LF82_2424): colanic acid biosynthesis glycosyl transferase [K13683; EC 2.4.-.-]
* wcac (LF82_2422): colanic acid biosynthesis glycosyl transferase [K13684; EC 2.4.-.-]
* wcaB (LF82_2421): colanic acid biosynthesis acetyltransferase [K03819; EC 2.3.1.-]
* wcaA (LF82_2420): colanic acid biosynthesis glycosyl transferase [K25875]
* wcal (LF82_2429): colanic acid biosynthesis glycosyltransferase [K16703; EC 2.4.-.-]
* wcaK (LF82_2428): Colanic acid biosynthesis protein wcaK [K16710]
* rfe (LF82_1855): Undecaprenyl-phosphate alpha-N-acetylglucosaminyl [K02851; EC 2.7.8.33, 2.7.8.35]
* rffM (LF82_1862): UDP-N-acetyl-D-mannosaminuronic acid [K02852; EC 2.4.1.180]
* rffT (LF82_1863): 4-alpha-L-fucosyltransferase [K12582; EC 2.4.1.325]
* pgac (LF82_1627): biofilm PGA synthesis N-glycosyltransferase pgac [K11936; EC 2.4.1.-]
* pgad (LF82_1628): biofilm PGA synthesis protein pgad [K11937]
* cysE (LF82_0413): Serine acetyltransferase [K00640; EC 2.3.1.30]
